EMBL GEMs Pseudobutyrivibrio ruminis HUN009: Reactions with no subsystem
Organism: Pseudobutyrivibrio ruminis HUN009
12 reactions and 9 genes.

1. LL-diaminopimelate aminotransferase, EC 2.6.1.83
   LL-2,6-Diaminoheptanedioate + 2-Oxoglutarate -> L-Glutamate + H+ + H2O + 2,3,4,5-Tetrahydrodipicolinate  (cytosol)
   Genes: WP_033153442.1

2. Biomass reaction
   0.000215957 10-Formyltetrahydrofolate + 0.497466 L-Alanine + 0.000215957 S-Adenosyl-L-methionine + 0.286451 L-Arginine + 0.233442 L-Asparagine + 0.233442 L-Aspartate + 52.4155 ATP + 0.00504062 Calcium + 0.00504062 Chloride + 0.000557809 CoA + 9.68419e-05 Co2+ + 0.129292 CTP + 0.000686609 Cu2+ + 0.0886878 L-Cysteine + 0.0253397 DATP + 0.0261638 DCTP + 0.0261638 DGTP + 0.0253397 DTTP + 0.000215957 FAD + 0.00650293 Fe2+ + 0.00756142 Fe3+ + 0.254849 L-Glutamine + 0.254849 L-Glutamate + 0.59329 Glycine + 0.208303 GTP + 47.0666 H2O + 0.0917461 L-Histidine + 0.281354 L-Isoleucine + 0.189029 Potassium + 0.436303 L-Leucine + 0.332324 L-Lysine + 0.148832 L-Methionine + 0.00840103 Magnesium + 0.000215957 5,10-Methylenetetrahydrofolate + 0.000669178 Mn2+ + 9.68419e-05 Menaquinol 8 + 0.00177318 NAD+ + 0.000432883 NADP+ + 0.179414 L-Phenylalanine + 0.214074 L-Proline + 0.000215957 Pyridoxal 5'-phosphate + 0.000215957 Riboflavin + 0.208977 L-Serine + 0.004201 Sulfate + 0.000215957 5,6,7,8-Tetrahydrofolate + 0.000215957 Thiamine diphosphate + 0.245675 L-Threonine + 0.0550478 L-Tryptophan + 0.133541 L-Tyrosine + 0.0968419 Undecaprenyl-diphospho-N-acetylmuramoyl-(N-acetylglucosamine)-L-ala-D-glu-meso-2,6-diaminopimeloyl-D-ala-D-ala + 0.139553 UTP + 0.409798 L-Valine + 0.000330231 Zinc -> 52.2462 ADP + 52.2462 H+ + 52.242 Phosphate + 0.749462 Diphosphate  (cytosol)

3. 3 hydroxyacyl CoA dehydratase  3 hydroxydodecanoyl CoA
   (S)-3-Hydroxydodecanoyl-CoA <-> H2O + Trans Dodec 2 enoyl CoA  (cytosol)

4. Glutathione peroxidase
   Oxidized glutathione + 2 H2O <-> 2 Reduced glutathione + Hydrogen peroxide  (extracellular space)
   Genes: WP_033153839.1

5. 3 hydroxyacyl CoA dehydrogenase  acetoacetyl CoA
   Acetoacetyl-CoA + H+ + NADH <-> NAD+ + S 3 Hydroxybutyryl CoA  (cytosol)
   Genes: WP_033151604.1

6. 3 hydroxyacyl CoA dehydratase  3 hydroxybutanoyl CoA
   S 3 Hydroxybutyryl CoA <-> Crotonoyl-CoA + H2O  (cytosol)

7. Acetohydroxy acid isomeroreductase, EC 1.1.1.86
   (S)-2-Acetolactate + H+ + NADPH -> (R)-2,3-Dihydroxy-3-methylbutanoate + NADP+  (cytosol)
   Genes: WP_033154243.1

8. NADH oxidase, EC 1.6.3.3
   H+ + NADH + O2 -> Hydrogen peroxide + NAD+  (cytosol)
   Genes: WP_033153208.1 and WP_033153210.1

9. Phosphoglycerate mutase, EC 5.4.2.12
   3-Phospho-D-glycerate <-> D-Glycerate 2-phosphate  (cytosol)
   Genes: WP_033153894.1

10. SCYSSL
   2 Reduced glutathione + S-Sulfo-L-cysteine <-> L-Cysteine + Oxidized glutathione + H+ + Sulfite  (cytosol)

11. Ferredoxin : nadp reductase
   H+ + NADH + 2 NADP+ + Ferredoxin (reduced form 4:2) -> NAD+ + 2 NADPH + Ferredoxin (oxidized form 4:2)  (cytosol)
   Genes: WP_033154352.1

12. Pyruvate synthase
   CoA + Pyruvate + Ferredoxin (oxidized form 4:2) <-> Acetyl-CoA + CO2 + H+ + Ferredoxin (reduced form 4:2)  (cytosol)
   Genes: WP_033154532.1